Cysteine and methionine metabolism in an organism or community that the file does not name
Subsystem of Streptococcus_29 (cgj-tang/MAMBO_MCMC_run), a genome-scale metabolic model of an organism or community that the file does not name. It holds 13 reactions and 10 genes.
The model file names no subsystems; reactions are grouped by the subsystem or pathway that their identifiers have in BiGG, VMH, KEGG or MetaCyc, so a group may be only a fragment of its pathway.

1. O-Acetyl-L-homoserine acetate-lyase (adding methanethiol) (rxn00952_c0), EC 2.5.1.49, 4.2.99.10
   H2S + O-Acetyl-L-homoserine -> Acetate + H+ + Homocysteine  (cytosol_0)
   Genes: kb|g.1090.peg.811

2. O-Acetyl-L-homoserine succinate-lyase (adding cysteine) (rxn02302_c0), EC 2.5.1.48
   L-Cysteine + O-Acetyl-L-homoserine <-> Acetate + Cystathionine  (cytosol_0)
   Genes: kb|g.1090.peg.284

3. 5-Methyltetrahydropteroyltri-L-glutamate:L-homocysteine (rxn03052_c0), EC 2.1.1.14
   Homocysteine + 5-Methyltetrahydropteroyltri-L-glutamate <-> L-Methionine + Tetrahydropteroyltri-L-glutamate  (cytosol_0)
   Genes: kb|g.1090.peg.919

4. ATP:L-methione S-adenosyltransferase (rxn00126_c0), EC 2.5.1.6
   H2O + ATP + L-Methionine -> Phosphate + PPi + S-Adenosyl-L-methionine  (cytosol_0)
   Genes: kb|g.1090.peg.580

5. L-methionine:oxidized-thioredoxin S-oxidoreductase (rxn06077_c0), EC 1.8.4.13, 1.8.4.14
   H2O + L-Methionine + trdox <-> L-Methionine S-oxide + trdrd  (cytosol_0)
   Genes: (kb|g.1090.peg.1289) or (kb|g.1090.peg.510)

6. O-Acetyl-L-homoserine acetate-lyase (adding methanethiol) (rxn06078_c0)
   H2S2O3 + O-Acetyl-L-homoserine + trdrd -> Acetate + Sulfite + Homocysteine + trdox  (cytosol_0)
   Genes: kb|g.1090.peg.811

7. O-Succinyl-L-homoserine succinate-lyase (adding cysteine) (rxn05957_c0), EC 2.5.1.-, 2.5.1.48
   H2S + O-Succinyl-L-homoserine <-> Succinate + H+ + Homocysteine  (cytosol_0)
   Genes: kb|g.1090.peg.811

8. S-Adenosyl-L-homocysteine homocysteinylribohydrolase (rxn00143_c0), EC 3.2.2.9
   H2O + S-Adenosyl-homocysteine <-> Adenine + S-Ribosylhomocysteine  (cytosol_0)
   Genes: (kb|g.1090.peg.726) and (kb|g.1090.peg.726)

9. Methylthioadenosine methylthioribohydrolase (rxn01021_c0), EC 3.2.2.16, 3.2.2.9
   H2O + 5-Methylthioadenosine <-> Adenine + 5-Methylthio-D-ribose  (cytosol_0)
   Genes: (kb|g.1090.peg.726) and (kb|g.1090.peg.726)

10. Succinyl-CoA:L-homoserine O-succinyltransferase (rxn01304_c0), EC 2.3.1.46
   Succinyl-CoA + L-Homoserine -> CoA + O-Succinyl-L-homoserine  (cytosol_0)
   Genes: kb|g.1090.peg.673

11. O-Succinyl-L-homoserine succinate-lyase (adding cysteine) (rxn00740_c0), EC 2.5.1.48, 4.3.1.-
   H2O + O-Succinyl-L-homoserine -> NH3 + Succinate + H+ + 2-Oxobutyrate  (cytosol_0)
   Genes: kb|g.1090.peg.284

12. serine O-acetyltransferase (rxn00423_c0), EC 2.3.1.30
   Acetyl-CoA + L-Serine -> CoA + O-Acetyl-L-serine  (cytosol_0)
   Genes: kb|g.1090.peg.555

13. O3-Acetyl-L-serine acetate-lyase (adding hydrogen sulfide) (rxn00649_c0), EC 2.5.1.47, 2.5.1.65
   H2S + O-Acetyl-L-serine -> Acetate + H+ + L-Cysteine  (cytosol_0)
   Genes: kb|g.1090.peg.1278